One subsystem of Oscillatoria-nigro-viridis (paromita98/RECONSTRUCTION-OF-GENOME-SCALE-METABOLIC-MODEL), a genome-scale metabolic model of an organism or community that the file does not name: 5 reactions.

1. L-Rhamnofuranose:NAD+ 1-oxidoreductase, EC 1.1.1.173
   NAD + L-Rhamnofuranose <=> H+ + NADH + L-Rhamno-1,4-lactone  (cytosol)

2. L-rhamno-1,4-lactone lactonohydrolase, EC 3.1.1.65
   H2O + L-Rhamno-1,4-lactone <=> H+ + L-Rhamnonate  (cytosol)

3. L-Rhamnonate hydro-lyase, EC 4.2.1.90
   L-Rhamnonate => H2O + 2-Dehydro-3-deoxy-L-rhamnonate  (cytosol)

4. L-fucose:NAD+ 1-oxidoreductase, EC 1.1.1.173
   NAD + L-Fucose <=> H+ + NADH + L-Fucono-1,5-lactone  (cytosol)

5. L-fuconolactone hydrolase, EC 3.1.1.65
   H2O + L-Fucono-1,5-lactone => H+ + L-Fuconate  (cytosol)

Subsystem: L-rhamnose degradation III